Zeatin biosynthesis in Helicobacter pylori (strain J99 / ATCC 700824)
Subsystem of Path2Models BMID000000141479, a genome-scale metabolic model of Helicobacter pylori (strain J99 / ATCC 700824). It holds 1 reaction and 1 gene.
The model assigns no subsystems; reactions are grouped by the KEGG pathway of their KEGG reaction, so a group may be only a fragment of its pathway. Arrows are two-way because the pipeline did not curate directions.

- Dimethylallyl diphosphate + polynucleotide <=> diphosphate(3-) + tRNA containing 6-isopentenyladenosine in the intracellular. delta2-isopentenyl-diphosphate:tRNA isopentenyltransferase (EC 2.5.1.75, 2.5.1.8), encoded by jhp1310.